phospholipid biosynthesis CL(16:0/17:0cycw7c/16:0/17:0cycw7c) (PW001343)

Organism: Escherichia coli K-12 MG1655
Source: ECMDB

Proteins
1-acyl-sn-glycerol-3-phosphate acyltransferase (plsC, b3018, P26647); Acyl carrier protein (acpP, b1094, P0A6A8); CDP-diacylglycerol--glycerol-3-phosphate 3-phosphatidyltransferase (pgsA, b1912, P0ABF8); CDP-diacylglycerol--serine O-phosphatidyltransferase (pssA, b2585, P23830); Cardiolipin synthase C (clsC, b1046, P75919); Glycerol-3-phosphate acyltransferase (plsB, b4041, P0A7A7); Glycerol-3-phosphate dehydrogenase [NAD(P)+] (gpsA, b3608, P0A6S7); Phosphatidate cytidylyltransferase (cdsA, b0175, P0ABG1); Phosphatidylglycerophosphatase A (pgpA, b0418, P18200); Phosphatidylglycerophosphatase B (pgpB, b1278, P0A924); Phosphatidylserine decarboxylase proenzyme (psd, b4160, P0A8K1)

Metabolites
CDP-DG(19:1(9Z)/18:1(9Z)); CL(16:0/17:0cycw7c/16:0/17:0cycw7c); Carbon dioxide; Coenzyme A; Cytidine monophosphate; Cytidine triphosphate; DG(19:1(9Z)/18:1(9Z)/0:0); Dihydroxyacetone phosphate; Ethanolamine; Glycerol 3-phosphate; Hydrogen ion; L-Serine; LPA(18:1(9Z)/0:0); NADP; NADPH; Octadecenoyl-CoA (N-C18:1CoA); PE(17:0cycw7c/17:0cycw7c); PG(16:0/16:0); PGP(16:0/16:0); PGP(18:1(9Z)/18:1(9Z)); PS(17:0/17:0); PS(19:iso/18:1(9Z)); Phosphate; Pyrophosphate; Stearoyl-CoA; Water

Reactions of these enzymes among the pathway's metabolites
1. Dihydroxyacetone phosphate + Hydrogen Ion + NADPH => NADP + Glycerol 3-phosphate; enzyme: Glycerol-3-phosphate dehydrogenase [NAD(P)+] (gpsA)
2. DG(19:1(9Z)/18:1(9Z)/0:0) + Hydrogen Ion + Cytidine triphosphate => Pyrophosphate + CDP-DG(19:1(9Z)/18:1(9Z)); enzyme: Phosphatidate cytidylyltransferase (cdsA)
3. CDP-DG(19:1(9Z)/18:1(9Z)) + Glycerol 3-phosphate => Hydrogen Ion + Cytidine monophosphate + PGP(18:1(9Z)/18:1(9Z)); enzyme: CDP-diacylglycerol--glycerol-3-phosphate 3-phosphatidyltransferase (pgsA)
4. CDP-DG(19:1(9Z)/18:1(9Z)) + Glycerol 3-phosphate => PGP(16:0/16:0) + Cytidine monophosphate + Hydrogen Ion; enzyme: CDP-diacylglycerol--glycerol-3-phosphate 3-phosphatidyltransferase (pgsA)
5. PGP(16:0/16:0) + Water => PG(16:0/16:0) + Phosphate; enzyme: Phosphatidylglycerophosphatase A (pgpA), Phosphatidylglycerophosphatase B (pgpB)